Cardiolipin Biosynthesis CL(14:0/18:2(9Z,12Z)/18:0/16:1(9Z)) (PW202832)

Organism: Homo sapiens
Category: Metabolic

Summary:
Cardiolipin (CL) is an important component of the inner mitochondrial membrane where it constitutes about 20% of the total lipid composition. It is essential for the optimal function of numerous enzymes that are involved in mitochondrial energy metabolism (Wikipedia). Cardiolipin biosynthesis occurs mainly in the mitochondria, but there also exists an alternative synthesis route for CDP-diacylglycerol that takes place in the endoplasmic reticulum. This second route may supplement this pathway. All membrane-localized enzymes are coloured dark green in the image. First, dihydroxyacetone phosphate (or glycerone phosphate) from glycolysis is used by the cytosolic enzyme glycerol-3-phosphate dehydrogenase [NAD(+)] to synthesize sn-glycerol 3-phosphate. Second, the mitochondrial outer membrane enzyme glycerol-3-phosphate acyltransferase esterifies an acyl-group to the sn-1 position of sn-glycerol 3-phosphate to form 1-acyl-sn-glycerol 3-phosphate (lysophosphatidic acid or LPA). Third, the enzyme 1-acyl-sn-glycerol-3-phosphate acyltransferase converts LPA into phosphatidic acid (PA or 1,2-diacyl-sn-glycerol 3-phosphate) by esterifying an acyl-group to the sn-2 position of the glycerol backbone. PA is then transferred to the inner mitochondrial membrane to continue cardiolipin synthesis. Fourth, magnesium-dependent phosphatidate cytidylyltransferase catalyzes the conversion of PA into CDP-diacylglycerol. Fifth, CDP-diacylglycerol--glycerol-3-phosphate 3-phosphatidyltransferase synthesizes phosphatidylglycerophosphate (PGP). Sixth, phosphatidylglycerophosphatase and protein-tyrosine phosphatase dephosphorylates PGP to form phosphatidylglycerol (PG). Last, cardiolipin synthase catalyzes the synthesis of cardiolipin by transferring a phosphatidyl group from a second CDP-diacylglycerol to PG. It requires a divalent metal cation cofactor.

Proteins:
Glycerol-3-phosphate dehydrogenase [NAD(+)], cytoplasmic (GPD1, P21695); 1-Acyl-sn-glycerol-3-phosphate acyltransferase epsilon (AGPAT5, Q9NUQ2); Phosphatidate cytidylyltransferase 2 (CDS2, O95674); CDP-diacylglycerol--glycerol-3-phosphate 3-phosphatidyltransferase, mitochondrial (PGS1, Q32NB8); Phosphatidylglycerophosphatase and protein-tyrosine phosphatase 1 (PTPMT1, Q8WUK0); Cardiolipin synthase (CRLS1, Q9UJA2); Glycerol-3-phosphate acyltransferase

Genes in the diagram:
GPAM

Metabolites:
CDP-DG(14:0/18:2(9Z,12Z)); CDP-DG(18:0/16:1(9Z)); Coenzyme A; Cytidine monophosphate; Cytidine triphosphate; Dihydroxyacetone phosphate; Glycerol 3-phosphate; Hydrogen Ion; Linoleoyl-CoA; LysoPA(14:0/0:0); NAD; NADH; PA(14:0/18:2(9Z,12Z)); PG(16:0/16:0); PGP(14:0/18:2(9Z,12Z)); Phosphate; Pyrophosphate; Tetradecanoyl-CoA ; Water

Reactions among these elements:
1. Dihydroxyacetone phosphate + NADH => Glycerol 3-phosphate + NAD; enzyme: Glycerol-3-phosphate dehydrogenase [NAD(+)], cytoplasmic (GPD1)
2. CDP-DG(14:0/18:2(9Z,12Z)) + Glycerol 3-phosphate => PGP(14:0/18:2(9Z,12Z)) + Cytidine monophosphate; enzyme: CDP-diacylglycerol--glycerol-3-phosphate 3-phosphatidyltransferase, mitochondrial
3. Tetradecanoyl-CoA  + Glycerol 3-phosphate => Coenzyme A + LysoPA(14:0/0:0); enzyme: Glycerol-3-phosphate acyltransferase (GPAM), glycerol-3-phosphate acyltransferase
4. LysoPA(14:0/0:0) + Linoleoyl-CoA => Coenzyme A + PA(14:0/18:2(9Z,12Z)); enzyme: 1-Acyl-sn-glycerol-3-phosphate acyltransferase epsilon

References:
PMID 16678169, PMID 21173190, PMID 22409430, PMID 18238778, PMID 16460752